Pathway: Pyruvate metabolism - Novosphingobium sp. Gsoil 351
KEGG pathway nog00620
Organism: Novosphingobium sp. Gsoil 351 (Prokaryotes > Bacteria > Alphaproteobacteria > Novosphingobium)
Genes are placed on KEGG's reference pathway by orthology. The organism may not use every step.
Class: Metabolism > Carbohydrate metabolism

Pyruvate oxidation, pyruvate => acetyl-CoA (module M00307, complete in this genome):
1) Pyruvate + Thiamin diphosphate => 2-(alpha-Hydroxyethyl)thiamine diphosphate. Pyruvate + Thiamin diphosphate <=> 2-(alpha-Hydroxyethyl)thiamine diphosphate + CO2 (R00014, EC 1.2.4.1). Catalysed by pyruvate dehydrogenase E1 component subunit alpha: pdhA (GKE62_03935); pyruvate dehydrogenase E1 component: GKE62_15890.
2) 2-(alpha-Hydroxyethyl)thiamine diphosphate + Enzyme N6-(lipoyl)lysine <=> [Dihydrolipoyllysine-residue acetyltransferase] S-acetyldihydrolipoyllysine + Thiamin diphosphate (R03270, EC 1.2.4.1). Catalysed by pyruvate dehydrogenase E1 component subunit alpha: pdhA; pyruvate dehydrogenase E1 component: GKE62_15890.
3) [Dihydrolipoyllysine-residue acetyltransferase] S-acetyldihydrolipoyllysine <=> Acetyl-CoA + Enzyme N6-(dihydrolipoyl)lysine. Acetyl-CoA + Enzyme N6-(dihydrolipoyl)lysine <=> CoA + [Dihydrolipoyllysine-residue acetyltransferase] S-acetyldihydrolipoyllysine (R02569, EC 2.3.1.12). Catalysed by pyruvate dehydrogenase E2 component (dihydrolipoyllysine-residue acetyltransferase): GKE62_00945.
Alternative to steps 1-3: Pyruvate => Acetyl-CoA. Pyruvate + CoA + NAD+ <=> Acetyl-CoA + CO2 + NADH + H+ (R00209, EC 1.2.1.104). Catalysed by pyruvate dehydrogenase E1 component subunit alpha: pdhA; pyruvate dehydrogenase E1 component: GKE62_15890; dihydrolipoyl dehydrogenase: lpdA (GKE62_00960), lpdA (GKE62_06835); pyruvate dehydrogenase E2 component (dihydrolipoyllysine-residue acetyltransferase): GKE62_00945. Alternatively: 2 Reduced ferredoxin + Acetyl-CoA + CO2 + 2 H+ <=> 2 Oxidized ferredoxin + Pyruvate + CoA (R01196, EC 1.2.7.11). Catalysed by 2-oxoglutarate/2-oxoacid ferredoxin oxidoreductase subunit beta: GKE62_03790.
4) Enzyme N6-(dihydrolipoyl)lysine <=> Enzyme N6-(lipoyl)lysine. Enzyme N6-(dihydrolipoyl)lysine + NAD+ <=> Enzyme N6-(lipoyl)lysine + NADH + H+ (R07618, EC 1.8.1.4). Catalysed by dihydrolipoyl dehydrogenase: lpdA.

CAM (Crassulacean acid metabolism), dark (module M00168, complete in this genome):
1) Phosphoenolpyruvate + CO2 => Oxaloacetate. Orthophosphate + Oxaloacetate <=> H2O + Phosphoenolpyruvate + CO2 (R00345, EC 4.1.1.31). Catalysed by phosphoenolpyruvate carboxylase: GKE62_00410.
2) Oxaloacetate <=> (S)-Malate. (S)-Malate + NAD+ <=> Oxaloacetate + NADH + H+ (R00342, EC 1.1.1.37). Catalysed by malate dehydrogenase: mdh (GKE62_06815).

CAM (Crassulacean acid metabolism), light (module M00169, complete in this genome):
1) (S)-Malate <=> Pyruvate + CO2. (S)-Malate + NADP+ <=> Pyruvate + CO2 + NADPH + H+ (R00216, EC 1.1.1.40). Catalysed by malate dehydrogenase (oxaloacetate-decarboxylating)(NADP+): GKE62_09220.
2) Pyruvate <=> Phosphoenolpyruvate. ATP + Pyruvate + Orthophosphate <=> AMP + Phosphoenolpyruvate + Diphosphate (R00206, EC 2.7.9.1). Catalysed by pyruvate, orthophosphate dikinase: GKE62_02260.

Further reactions:
Phosphoenolpyruvate => Pyruvate. ATP + Pyruvate <=> ADP + Phosphoenolpyruvate (R00200, EC 2.7.1.40). Catalysed by pyruvate kinase: pyk (GKE62_11840).
Acetate <=> Acetyl adenylate. ATP + Acetate <=> Diphosphate + Acetyl adenylate (R00316, EC 6.2.1.1). Catalysed by acetyl-CoA synthetase: acs (GKE62_01285).
Acetyl adenylate <=> Acetyl-CoA. Acetyl adenylate + CoA <=> AMP + Acetyl-CoA (R00236, EC 6.2.1.1). Catalysed by acetyl-CoA synthetase: acs.
Acetyl-CoA => Acetoacetyl-CoA. 2 Acetyl-CoA <=> CoA + Acetoacetyl-CoA (R00238, EC 2.3.1.9). Catalysed by acetyl-CoA C-acetyltransferase: GKE62_04670, GKE62_04730, GKE62_16820, GKE62_16850.
Acetyl-CoA => (S)-Malate. (S)-Malate + CoA <=> Acetyl-CoA + H2O + Glyoxylate (R00472, EC 2.3.3.9). Catalysed by malate synthase: GKE62_03220.
Acetyl-CoA => Malonyl-CoA. ATP + Acetyl-CoA + HCO3- <=> ADP + Orthophosphate + Malonyl-CoA (R00742, EC 6.4.1.2). Catalysed by acetyl-CoA carboxylase, biotin carboxylase subunit: accC (GKE62_17005); acetyl-CoA carboxylase carboxyl transferase subunit alpha: GKE62_03295; acetyl-CoA carboxylase carboxyl transferase subunit beta: GKE62_02695; acetyl-CoA carboxylase biotin carboxyl carrier protein: GKE62_17010.
Acetyl-CoA => alpha-Isopropylmalate. alpha-Isopropylmalate + CoA <=> Acetyl-CoA + 3-Methyl-2-oxobutanoic acid + H2O (R01213, EC 2.3.3.13). Catalysed by 2-isopropylmalate synthase: leuA (GKE62_01205).
(R)-Lactate => Pyruvate. (R)-Lactate + 2 Ferricytochrome c <=> Pyruvate + 2 Ferrocytochrome c + 2 H+ (R00197, EC 1.1.2.4). Catalysed by D-lactate dehydrogenase (cytochrome): GKE62_04810, GKE62_13890.
Phosphoenolpyruvate => Pyruvate. Nucleoside triphosphate + Pyruvate <=> NDP + Phosphoenolpyruvate (R02320, EC 2.7.1.40). Catalysed by pyruvate kinase: pyk.
(S)-Malate <=> Fumarate. (S)-Malate <=> Fumarate + H2O (R01082, EC 4.2.1.2). Catalysed by fumarate hydratase, class I: GKE62_10225.
(S)-Lactate => Pyruvate. (S)-Lactate + 2 Ferricytochrome c <=> Pyruvate + 2 Ferrocytochrome c + 2 H+ (R00196, EC 1.1.2.3). Catalysed by L-lactate dehydrogenase (cytochrome): GKE62_04480.
Ethanol <=> Acetaldehyde. Ethanol + NADP+ <=> Acetaldehyde + NADPH + H+ (R00746, EC 1.1.1.2). Catalysed by alcohol dehydrogenase (NADP+): GKE62_12905.
Acetaldehyde <=> Acetyl-CoA. Acetaldehyde + CoA + NAD+ <=> Acetyl-CoA + NADH + H+ (R00228, EC 1.2.1.10). Catalysed by acetaldehyde dehydrogenase: GKE62_05090.
Acetaldehyde <=> Acetate. Acetaldehyde + NAD+ + H2O <=> Acetate + NADH + H+ (R00710, EC 1.2.1.3). Catalysed by aldehyde dehydrogenase (NAD+): GKE62_01785, GKE62_06350, GKE62_08685, GKE62_13165, GKE62_14015; alcohol / (R,R)-butanediol / aldehyde dehydrogenase: GKE62_14050.
Acetaldehyde <=> Acetate. Acetaldehyde + NADP+ + H2O <=> Acetate + NADPH + H+ (R00711, EC 1.2.1.-). Catalysed by aldehyde dehydrogenase: GKE62_05065.
Ethanol <=> Acetaldehyde. Ethanol + NAD+ <=> Acetaldehyde + NADH + H+ (R00754, EC 1.1.1.1). Catalysed by S-(hydroxymethyl)glutathione dehydrogenase / alcohol dehydrogenase: GKE62_00385, GKE62_03585; alcohol / (R,R)-butanediol / aldehyde dehydrogenase: GKE62_14050.
(R)-S-Lactoylglutathione => (R)-Lactate. (R)-S-Lactoylglutathione + H2O <=> Glutathione + (R)-Lactate (R01736, EC 3.1.2.6). Catalysed by hydroxyacylglutathione hydrolase: gloB (GKE62_14565), GKE62_16965.
(R)-S-Lactoylglutathione <=> Methylglyoxal. (R)-S-Lactoylglutathione <=> Glutathione + Methylglyoxal (R02530, EC 4.4.1.5). Catalysed by lactoylglutathione lyase: GKE62_12085.

Compounds on the reference map, across all species:
Pyruvate; Acetyl-CoA; Acetate; Oxaloacetate; Succinate; Formate; Thiamin diphosphate; Phosphoenolpyruvate; Malonyl-CoA; Acetaldehyde; Fumarate; (S)-Malate; (S)-Lactate; Acetyl phosphate; (R)-Lactate; Acetoacetyl-CoA; (S)-Lactaldehyde; Ethanol; Methylglyoxal; (R)-Lactaldehyde; (R)-2-Hydroxybutane-1,2,4-tricarboxylate; (R)-2-Ethylmalate; alpha-Isopropylmalate; Acetylenedicarboxylate; (R)-S-Lactoylglutathione; 2-Hydroxyethylenedicarboxylate; 2-(alpha-Hydroxyethyl)thiamine diphosphate; Acetyl adenylate; 2-Propylmalate; Enzyme N6-(lipoyl)lysine; Enzyme N6-(dihydrolipoyl)lysine; [Dihydrolipoyllysine-residue acetyltransferase] S-acetyldihydrolipoyllysine

Modules complete in this genome:
CAM (Crassulacean acid metabolism), dark (M00168)
Pyruvate oxidation, pyruvate => acetyl-CoA (M00307)
CAM (Crassulacean acid metabolism), light (M00169)

Related pathways:
Glycolysis / Gluconeogenesis; Citrate cycle (TCA cycle); Fatty acid biosynthesis; Alanine, aspartate and glutamate metabolism; Glycine, serine and threonine metabolism; Valine, leucine and isoleucine biosynthesis; Lysine biosynthesis; Glyoxylate and dicarboxylate metabolism; Propanoate metabolism; Butanoate metabolism; Nicotinate and nicotinamide metabolism
